MetaCyc:sucrose degradation II (sucrose synthase) in Arabidopsis thaliana
Subsystem of Model Exported from COBRA Toolbox (emilpaulitz/PCM), a genome-scale metabolic model of Arabidopsis thaliana. It holds 3 reactions and 17 genes.

1. alpha-D-Glucose 6-phosphate ketol-isomerase (R02740), EC 5.3.1.9
   alpha-D-Glucose 6-phosphate <-> D-Fructose 6-phosphate  (chloroplast)
   Genes: LOC107788918 or LOC107819267 or lcl_NW_015821684.1_prot_XP_016500850.1_14642 or lcl_NW_015916430.1_prot_XP_016466141.1_59027 or lcl_NW_015916430.1_prot_XP_016466143.1_59026

2. Phosphoglucomutase (PGM_h), EC 5.4.2.2
   beta-D-glucose 6-phosphate <-> Glucose 1-phosphate  (chloroplast)
   Genes: LOC107761864 or LOC107782098 or lcl_NW_015792992.1_prot_XP_016515298.1_2690 or lcl_NW_015874859.1_prot_XP_016435641.1_31580 or lcl_NW_015907411.1_prot_XP_016457547.1_51260 or lcl_NW_015908324.1_prot_XP_016458416.1_52050 or lcl_NW_015908324.1_prot_XP_016458417.1_52047 or lcl_NW_015908324.1_prot_XP_016458418.1_52049 or lcl_NW_015908324.1_prot_XP_016458419.1_52046 or lcl_NW_015908324.1_prot_XP_016458420.1_52048 or lcl_NW_015923849.1_prot_XP_016472342.1_64585 or lcl_NW_015929017.1_prot_XP_016476419.1_68251

3. alpha-D-glucose 1,6-phosphomutase (R08639), EC 5.4.2.2
   2 H+, proton + Glucose 1-phosphate <-> D-Glucose 6-phosphate  (chloroplast)
   Genes: LOC107761864 or LOC107782098 or lcl_NW_015874859.1_prot_XP_016435641.1_31580 or lcl_NW_015908324.1_prot_XP_016458416.1_52050 or lcl_NW_015908324.1_prot_XP_016458417.1_52047 or lcl_NW_015908324.1_prot_XP_016458418.1_52049 or lcl_NW_015908324.1_prot_XP_016458419.1_52046 or lcl_NW_015908324.1_prot_XP_016458420.1_52048